ecHuman-basic (HanhanXioyoge/ECOMAP): Exchange and demand reactions (part 1 of 2)
Organism: Homo sapiens
1661 reactions.

Boundary reactions, extracellular, both ways: 1-Acyl Phosphoglycerol; Fatty Acid 9-Cis-Retinol; adrenic acid; eicosanoate; arachidonate; ATP; Beta-Tocopherol; DPA; ceramide-1P pool; DHA; 1,2-diacylglycerol-LD-TAG pool; (4Z,7Z,10Z,13Z,16Z)-DPA; dihomo-gamma-linolenate; omega-3-arachidonic acid; elaidate; Ley Glycolipid; Leb Glycolipid; (S)-Glycerate; glycogenin; Glycogen, Structure 4 (Glycogenin-1,6-{2[1,4-Glc], [1,4-Glc]}); Glycogen, Structure 5 (Glycogenin-2[1,4-Glc]); palmitate; palmitolate; cerotic acid; histamine; margaric acid; lignocerate; (6Z,9Z)-octadecadienoic acid; gamma-linolenate; 2-lysolecithin pool; 1-acylglycerol-3P pool; nervonic acid; stearate; oleate; PC-LD pool; PE-LD pool; PG-CL pool; (3S)-phytanic acid; PS-LD pool; pentadecylic acid; retinyl-ester; 9-cis-retinol; 11-cis-retinol; stearidonic acid; TAG-VLDL pool; (6Z,9Z,12Z,15Z,18Z,21Z)-THA; (9Z,12Z,15Z,18Z,21Z)-TPA; (6Z,9Z,12Z,15Z,18Z)-TPA; (9Z,12Z,15Z,18Z)-TTA; EPA; myristic acid; cis-vaccenic acid; Cholesterol Ester; cholesterol-ester pool; cholest-5-ene-3beta,7alpha,24(S)-triol; cholest-5-ene-3beta,7alpha,25-triol; cholest-5-ene-3beta,7alpha,27-triol; 4-aminobutanal; 6-[(1S,2R)-1,2-dihydroxy-3-triphosphooxypropyl]-7,8-dihydropterin; CTP; dGMP; dGTP; glycerone; DHAP; dTMP; dTTP; FAD; formaldehyde; glucose-1-phosphate; isomaltose; 3-keto-beta-D-galactose; lactose-6-phosphate; 3-ketolactose; gamma-glutamyl-beta-cyanoalanine; uroporphyrinogen I; coproporphyrinogen I; gamma-glutamyl-3-aminopropiononitrile; GM2; GM1; PRPP; UDP-glucose; prostaglandin H2; prostaglandin I2; CDP; dTDP; L-3-cyanoalanine; antichymotrypsin; antitrypsin; apoA1; fibrinogen; haptoglobin; plasminogen; prothrombin; MAM00186e; chitobiose; taurolithocholate; glycolithocholate; tauroursodeoxycholate; glycoursodeoxycholate; sulfochenodeoxycholate; Gm4-Pool; glutathionyl-leukotriene C4; S-glutathionyl-2-4-dinitrobenzene; S-glutathionyl-ethacrynic acid; lithocholate; ursodeoxycholate; sulfoglycolithocholate; sulfotaurolithocholate; reverse triiodthyronine; prostaglandin A1; prostaglandin A2; prostaglandin B1; prostaglandin B2; prostaglandin C1; prostaglandin C2; prostaglandin D1; prostaglandin D3; prostaglandin E3; prostaglandin F1alpha; prostaglandin F2beta; prostaglandin G2; malonyl-CoA; eicosanoyl-CoA; CoA; 3-oxodocosanoyl-CoA; spermine monoaldehyde; spermidine monoaldehyde 2; spermidine dialdehyde; hypothiocyanite; spermidine monoaldehyde 1; maltopentaose; beta-casomorphin; beta-casomorphin (1-6); neocasomorphin; neocasomorphin (1-5); apelin-13; apelin-(1-12); maltoheptaose; maltononaose; Cyanosulfurous Acid Anion; Cyanate; 2,3-cyclic-UMP; 3-UMP; kinetensin; kinetensin 1-7; kinetensin 1-8; neuromedin N; neuromedin N(1-4); kinetensin 1-3; kinetensin 4-8.
Boundary reactions, extracellular, both ways: N-acetyl-seryl-aspartyl-lysyl-proline; N-acetyl-seryl-aspartate; lysyl-proline; hypochlorite; nitryl-chloride; gamma-CEHC-glucuronide; gamma-carboxyethyl-hydroxychroman; UDP-galactose; ceramide pool; D-galactosyl-N-acylsphingosine; alloxan; CDP-ethanolamine; 1,2-Diacyl-Sn-Glycerol (Didodecanoyl, N-C12:0); alpha-CEHC-glucuronide; 3-carboxy-alpha-chromanol; hepoxilin A3; 3-Hydroxy Butyryl Carnitine; 3-Hydroxydodecanoylcarnitine; 3-Hydroxydecanoylcarnitine; 3-Hydroxyhexadecenoylcarnitine; 3-Hydroxyhexadecanoylcarnitine; 3-Hydroxy-Isovaleryl Carnitine; 3-Hydroxyoctadecadienoylcarnitine; 3-Hydroxyoctadecanoyl Carnitine; 3-Hydroxy-Octadecenoyl Carnitine; 3-Hydroxy-Tetradecanoyl Carnitine; 3-Hydroxy Tetradecenoyl-7-Carnitine; 3-Hydroxy Trans7,10-Hexadecadienoyl Carnitine; 3-Hydroxy Trans5,8Tetradecadienoyl Carnitine; Decenoyl Carnitine; Decanoyl Carnitine; Sebacoyl Carnitine; Dodecanedioyl Carnitine; Hexadecanedioic Acid Mono-L-Carnitine Ester; malonyl-carnitine; O-butanoylcarnitine; Succinyl Carnitine; Tiglyl Carnitine; Glutaryl Carnitine; Hexanoyl Carnitine; Adipoyl Carnitine; Octenoyl Carnitine; L-octanoylcarnitine; Suberyl Carnitine; Dodecenoyl Carnitine; dodecanoylcarnitine; Decadienoyl Carnitine; cis-erucic acid; behenic acid; Docosanedioicacid; Isovaleryl Carnitine; Tetradecadienoyl Carnitine; Tetradecenoyl Carnitine; benzo[a]pyrene; naphthalene; aflatoxin B1; trichloroethene; bromobenzene; 7,12-dimethylbenz[a]anthracene; 4-(n-nitrosomethylamino)-1-(3-pyridyl)-1-butanone; 1-nitronaphthalene; 1,1-dichloroethylene; 1,2-dibromoethane; trans-4-hydroxy-L-proline; cobamide-coenzyme; D-alanyl-D-alanine; Beta-Glucans; carnosine; 3alpha,12alpha-dihydroxy-5beta-cholanate; Beta Glucan-Glycocholate Complex; Beta Glucan-Taurocholic Acid Complex; Beta Glucan-Taurodeoxycholic Acid Complex; Glycyl-Glycine; Glycylsarcosine; Gums; Guar Gum-Deoxyxholic Acid Complex; Guar Gum-Glycocholate Complex; Guar Gum-Taurocholic Acid Complex; Leucyl-Glycine; Leucylleucine; Pectin; Pectin-Deoxycholic Acid Complex; Pectin-Glycocholate Complex; Pectin-Taurocholic Acid Complex; Psyllium; Psillium-Glycocholic Acid Complex; Psyllium-Taurocholic Acid Complex; Psyllium-Taurodeoxycholic Acid Complex; S-Sulfo-L-Cysteine; taurodeoxycholate; cysteamine; dephospho-CoA; FMN; hypotaurine; phosphopantetheine; pantetheine; ubiquinone; ubiquinol; 4-hydroxyphenylpyruvate; 3-methyl-2-oxobutyrate; 2-oxo-3-methylvalerate; 4-methyl-2-oxopentanoate; 5-methylthioadenosine; TAG-extraction; chylomicron; 5-oxoproline; SAH; AICAR; anthranilate; N-carbamoyl-L-aspartate; SMCFA-blood-pool; NEFA blood pool in; glucose; linoleate; linolenate; (3R)-phytanic acid; histidine; isoleucine; leucine; lysine; methionine; phenylalanine; threonine; tryptophan; valine; H2O; O2; VLDL; HDL; LDL; chylomicron remnant; VLDL remnant; HDL remnant; LDL remnant; NEFA blood pool out; CO2; alanine; asparagine; glutamine; tyrosine; cysteine; arginine; glycine; proline; serine; aspartate; glutamate; Pi; NH3; sulfate.
Boundary reactions, extracellular, both ways: urate; Fe2+; Na+; HCO3-; H+; zinc; K+; Ca2+; choline; ethanolamine; glycerol; acetate; ornithine; sulfite; phospholipids extracellular pool; methylimidazoleacetic acid; 4-aminobutyrate; dopamine; noradrenaline; 5-hydroxy-L-tryptophan; adrenaline; Fe3+; D-aspartate; D-alanine; ethanol; 5-formyl-THF; PNP; lactose; H2S; 1-methylnicotinamide; thiamin-P; thiamin-PPP; heme; dihydroneopterin; biotin; biocytin; heparan sulfate proteoglycan; keratan sulfate I; keratan sulfate I, degradation product 1; keratan sulfate II (core 2-linked); keratan sulfate II (core 4-linked); chondroitin sulfate A (GalNAc4S-GlcA) proteoglycan; chondroitin sulfate B - dermatan sulfate (IdoA2S-GalNAc4S) proteoglycan; chondroitin sulfate C (GalNAc6S-GlcA) proteoglycan; chondroitin sulfate D (GlcNAc6S-GlcA2S) proteoglycan; chondroitin sulfate E (GalNAc4,6diS-GlcA) proteoglycan; hyaluronate; hyaluronan biosynthesis, precursor 1; de-Fuc form of; PA6; n2m2nmasn; sialyl-Tn antigen; disialyl-T antigen; estradiol-17beta 3-glucuronide; LPL; sarcosine; acetoacetate; pyruvate; (R)-3-hydroxybutanoate; L-lactate; D-lactate; mannose; xylitol; fructose; galactose; ADP-ribose; nicotinate; riboflavin; pyridoxine; pantothenate; folate; retinol; iodide; nitrite; chloride; alpha-tocopherol; alpha-tocotrienol; gamma-tocopherol; gamma-tocotrienol; ITP; dITP; hemoglobin; ascorbate; thiamin; hydrogen-cyanide; homoserine; lepidimoide; leukotriene F4; malonate; oxalate; chitin-component; lipoic acid; glucosamine; selenate; 2-acetyl-1-alkyl-sn-glycero-3-phosphocholine; 1-organyl-2-lyso-sn-glycero-3-phosphocholine; citrulline; apoC-lys; D-xylose; glycophosphatidylinositol-(GPI)-anchored-protein-precursor; 10-formyl-THF; 10-formyl-THF-glu(5); 10-formyl-THF-glu(6); 10-formyl-THF-glu(7); fatty acid pool; 13-cis-retinoyl-glucuronide; 24R,25-dihyoxyvitamin D2; (24R)-24,25-dihydroxycalciol; 4-nitrocatechol; 25-hydroxyvitamin D2; calcidiol; 2-hydroxybutyrate; 2-methylcitrate; 3,4-dihydroxyphenylethyleneglycol; L-dopa; cGMP; L-3-amino-isobutanoate; D-3-amino-isobutanoate; 4-hydroxy-debrisoquine; 4-hydroxyphenylacetate; isocaproic-aldehyde; 4-hydroxy-tolbutamide; 4-nitrophenyl-sulfate; 4-pyridoxate; 5-alpha-dihydrotestosterone; 5alpha-dihydrotestosterone-glucuronide; 5alpha-dihydrotestosterone-sulfate; pentaglutamyl-folate(DHF); 5-hydroxy-omeprazole; 5-methyl-THF; pentaglutamyl-folate(THF); hexaglutamyl-folate(DHF); 6beta-hydroxytestosterone; hexaglutamyl-folate(THF); heptaglutamyl-folate(DHF); heptaglutamyl-folate(THF); L-arabitol; acetaldehyde; acetone; type III A glycolipid; type; N-acetylglucosamine; acetylcholine; sialyl(1,3)-sialyl(2,6)-galactosylgloboside; sialyl(2,3)-sialyl(2,6)-galactosylgloboside; 3,8-LD1; disialylgalactosylgloboside; VI3NeuAc-nLc6Cer; adenine; adenosine.
Boundary reactions, extracellular, both ways: ADP; ADP-ribose-2-phosphate; etiocholan-3alpha-ol-17-one 3-glucuronide; 1-alkyl-2-lysoglycerol-3-phosphocholine; AKG; beta-alanine; aldosterone; AMP; androsterone; androsterone-glucuronide; antipyrine; alpha-pinene-oxide; (+)-alpha-pinene; 20alpha-hydroxy-4-pregnen-3-one; aquacob(III)alamin; L-arabinose; bilirubin-bisglucuronoside; bilirubin-monoglucuronoside; bilirubin; cAMP; beta-carotene; (-)-trans-carveol; calcitroic acid; cys-gly; cholate; glycocholate; taurocholate; glycochenodeoxycholate; taurochenodeoxycholate; cholesterol; citrate; CMP; CO; coumarin; creatine; cytosine; L-carnitine; cortisol; corticosterone; cytidine; deoxycytidine; deoxyadenosine; 5-deoxyadenosine; debrisoquin; deoxyguanosine; dehydroascorbic acid; dehydroepiandrosterone sulfate; dihydrofolate; digalactosylceramidesulfate; deoxyinosine; edaravone; 2,6-dimethylheptanoyl-carnitine; dopamine-3-O-sulfate; deoxyribose; deoxyuridine; aflatoxin B1-exo-8,9-epoxide; ebastine; hydroxylated-ebastine; estradiol-17beta; 16-glucuronide-estriol; estrone-glucuronide; estrone 3-sulfate; formate; III3Fuc-nLc6Cer; glycolipid; fucacgalfucgalacglcgalgluside heparan sulfate; IV3NeuAc,III3Fuc-nLc4Cer; IV3Neu5Ac,III4Fuc-Lc4Cer; fucfuc132galacglcgal14acglcgalgluside heparan sulfate; fucfucfucgalacglc13galacglcgal14acglcgalgluside heparan sulfate; fucfucfucgalacglcgal14acglcgalgluside heparan sulfate; lacto-N-fucopentaosyl-III-ceramide; fucgalfucgalacglcgalgluside heparan sulfate; fucosyl-galactosylgloboside; 6-deoxy-L-galactose; gal-glcnac-gal-globoside; galfuc12gal14acglcgalgluside heparan sulfate; galfucgalacglcgal14acglcgalgluside heparan sulfate; galgalfucfucgalacglcgalacglcgal14acglcgalgluside heparan sulfate; galgalgalthcrm heparan sulfate; globoside; GD1beta; (5-L-glutamyl)-L-amino acid; GD1c; GDP; betaine; glycerate; GMP; GP1c; GP1calpha; GQ1b; GQ1balpha; guanosine; GT1a; GSSG; GSH; GTP; guanine; H2O2; 4-hydroxy-17beta-estradiol; umbelliferone; 6-hydroxypaclitaxel; hypoxanthine; IDP; IMP; inositol; inosine; cystine; leukotriene A4; leukotriene B4; leukotriene C4; LTD4; leukotriene E4; limonene; maltose; maltotriose; methanol; L-metanephrine; 3-mercaptolactate-cysteine-disulfide; methylglyoxal; NAD+; NADP+; nicotinamide; nifedipine; hydroxy-nifedipine; NO; norepinephrine sulfate; O2-; 9-O-acetylated-GD3; 9-O-acetylated-GT3; hydroxide; omeprazole; (1R,2S)-naphthalene 1,2-oxide; [protein]-L-lysine; perillyl alcohol; phenylacetylglutamine; phylloquinone; progesterone; D-proline; prostaglandin D2; prostaglandin E1; prostaglandin E2; prostaglandin F2alpha; pyridoxamine; pyridoxal; ribitol; retinoate; retinoyl-glucuronide; ribose; D-serine.
Boundary reactions, extracellular, both ways: (S)-3-sulfolactate; sphingosylphosphorylcholine; sphinganine-1-phosphate; sphingosine-1-phosphate; serotonin; starch structure 1; starch structure 2; succinate; sucrose; D-tagatose; taurine; paclitaxel; thiocyanate; THF; thymine; thymidine; thyroxine; tolbutamide; trehalose; triiodothyronine; 3,5,3-triiodothyronine-4-sulfate; testosterone; testosterone glucuronide; testosterone sulfate; thiosulfate; thromboxane A2; tyramine-O-sulfate; UDP; UMP; uracil; urea; uridine; UTP; vitamin D2; vitamin D3; 12-hydroxydodecanoic acid; 14-hydroxytetradecanoic acid; 16-hydroxyhexadecanoic acid; 19-hydroxytestosterone; galactosylglycerol; maltodecaose; phenylacetylglycine; XTP; itaconate; estriol; etiocholanolone; D-ornithine; D-arginine; ADP-glucose; ADP-mannose; D-ribulose; creatinine; glucose-1,6-bisphosphate; hyodeoxycholate; glycodeoxycholate; L-iduronic acid; 4-nitrophenyl-phosphate; 5-L-gamma-glutamyl; agmatine; D-glucitol; G00022; G00032; G00086; N-acetyl-D-mannosamine; orotate; pyridoxal-phosphate; spermine dialdehyde; xanthurenate; homovanillate; G00040; G00079; G00082; G00083; V3(NeuAc)2-Gb5Cer; n5m2masn; coproporphyrin I; coproporphyrin; gpi_sig; dgpi_prot heparan sulfate; dem2emgacpail_prot heparan sulfate; glcnac-alpha-1,4-core 2; 3-deoxy-D-glycero-D-galacto-2-nonulosonic acid; eumelanin; core 5; core 7; core 8; mem2emgacpail_prot heparan sulfate; 4-hydroxyretinoic acid; m3gacpail_prot heparan sulfate; spermine; dolichol; glycogen; albumin; propanoate; butyrate; valeric acid; hexanoic acid; heptylic acid; octanoic acid; nonanoic acid; decanoic acid; undecylic acid; 2-phospho-D-glycerate; 5-hydroxyindoleacetate; 3-ureidopropionate; phosphocholine; L-cystathionine; dCMP; dimethylglycine; ethanolamine-phosphate; sn-glycerol-3-PC; glyceraldehyde; guanidinoacetate; homocysteine; isocitrate; 4-hydroxy-2-quinolinecarboxylic acid; L-2-aminoadipate; kynurenine; PEP; quinolinate; xanthosine-5-phosphate; xanthosine; 3-phospho-D-glycerate; 3-hydroxyanthranilate; UDP-glucuronate; 3-hydroxy-L-kynurenine; nicotinate ribonucleotide; orotidine-5-phosphate; sn-glycerol-3-phosphate; argininosuccinate; O-acetylcarnitine; O-propanoylcarnitine; (6Z,9Z)-octadecadienoylcarnitine; octadecenoylcarnitine(5); stearoylcarnitine; L-palmitoylcarnitine; palmitoleoyl-carnitine; 3-Methyl-Thio-Propionate; biomass; chenodiol; LacCer pool; Chylomicron Lipoprotein; steroids; xenobiotics; arachidonate derivatives; 1,2-diacylglycerol-LD-PC pool; N-formyl-L-glutamate; alpha-muricholic acid; beta-muricholic acid; dehydrocholic acid.
Boundary reactions, extracellular, both ways: tauro-alpha-muricholic acid; omega-muricholic acid; taurohyocholic acid; glycohyocholic acid; glycohyodeoxycholic acid; glycodehydrocholic acid; hyocholic acid; tauro-omega-muricholic acid; tauro-beta-muricholic acid; murideoxycholic acid; taurodehydrocholic acid; tauro-hyodeoxycholic acid; 8,9-EET; 12(S)-HPETE; 15(S)-HPETE; 15-Keto-Prostaglandin; 21-hydroxypregnenolone; 2-oxoadipate; 4-hydroxyphenyllactate; 3-hydroxyisobutyrate; hydracrylate; 3-(3-Hydroxy-Phenyl)Propionate Hydroxy Derivative Glucuronide; 3-Methylhistidine; 3-ureidoisobutyrate; 4-acetamidobutanoate; gamma-butyrobetaine; dihydrothymine; 5,6-Dihydrouracil; 5(S)-HPETE; provitamin D3; Acetyl-Glycine; Acetyl-L-Lysine; N-acetylornithine; Acetyl-Threonine; Adipic Acid; 2-Hydroxyadipic Acid; SAM; 19-Hydroxyandrost-4-Ene-3,17-Dione; O-Arachidonoyl Ethanolamine; biliverdin; (S)-2-aminobutanoate; N-acetylmethionine; 13(S)-HPODE; 5(S)-HETE; prostaglandin J2; lipoxin A4; lipoxin B4; anandamide; 5,6-EET; 11,12-EET; 14,15-EET; 9(10)-EpOME; 12(13)-EpOME; 6-oxo-prostaglandin F1alpha; 5beta-cholestane-3alpha,7alpha,12alpha,24s,25-pentol; 8-Dehydrocholesterol; N-acetyl-L-alanine; N-acetyl-L-asparagine; beta-hydroxy-beta-methylbutyrate; 3-O-methyldopa; 6-trans-LTB4; 15(S)-HETrE; Cis,Cis-11,14-Eicosadienoic Acid; 15-deoxy-PGD2; androsterone sulfate; 5,12,20-TriHETE; 15(S)-HEPE; leukotriene B5; 14,15-DiHETE; cortisone; C12:0-Ethanolamide, Didecanoyl Ethanolamide; Dihomo-Gamma-Linolenoyl Ethanolamide; Docosahexaenoyl Ethanolamide; Docosatetraenoyl Ethanolamide (22:4, Delta 7, 10, 13, 16); Dodecanedioic Acid; (9E)-octadecenoylcarnitine; N-formimino-L-glutamate; methylmalonate; Heptadecanoyl Thanolamide (C17:0); Hexadecenoyl Ethanolamide, C16:1-Ethanolamide (Delta 9); Hexadecanediocacid; homogentisate; homocarnosine; Homocitrulline; hexanoyl-CoA; 20-COOH-LTB4; 20-OH-LTB4; Linoleoyl Ethanolamide; linoleic-carnitine; L-pipecolate; lathosterol; 1-Arachidonoyl Glycerol; 1-Linoleoylglycerol; 1-Oleoylglycerol; 1-Palmitoylglycerol; 1-Stearoylglycerol; (R)-mevalonate; inositol-1-phosphate; N-acetyl-L-aspartate; N-(omega)-hydroxyarginine; Oleoyl Ethanolamide; 1-Arachidonoylglycerophosphoinositol; 1-Palmitoylglycerophosphoinositol; 1-Stearoylglycerophosphoinositol; 2-Linoleoylglycerophosphocholine; 2-Oleoylglycerophosphocholine; 2-Palmitoylglycerophosphocholine; 2-Stearoylglycerophosphocholine; 1-Arachidonoyl-Glycero-3-Phosphocholine; 1-Docosahexaenoylglycerophosphocholine; 1-Eicosadienoylglycerophosphocholine (Delta 11,14); 1-Eicosatrienoylglycerophosphocholine (Delta 11, 14, 17); 1-Heptadecanoylglycerophosphocholine; 1-Linoleoylglycerophosphocholine (Delta 9,12); 1-Myristoylglycerophosphocholine; 1-Pentadecanoylglycerophosphocholine, Sn1-Lpc (15:0); 1-Octadeca-Trienoylglycerophosphocholine, Sn1-Lpc (18:3, Delta 9, 12, 15); 1-Octadeca-Trienoylglycerophosphocholine, Sn1-Lpc (18:3, Delta 6, 9, 12); 1-Nonadecanoylglycerophosphocholine, Sn1-Lpc (19:0); 1-Eicosenoylglycerophosphocholine (Delta 11) ,Sn1-Lpc (20:1); 1-Dihomo-Linolenoylglycerophosphocholine (20:3, Delta 8, 11, 14), Lysopc A C20:3; 1-Eicosatetraenoylglycerophosphocholine (Delta 8, 11, 14, 17), Sn1-Lpc (20:4); 1-Eicosapentenoylglycerophosphocholine (Delta 5, 8, 11, 14, 17), Sn1-Lpc (20:5); 1-Docosatetraenoylglycerophosphocholine (Delta 7, 10, 13, 16), Sn1-Lpc (22:4); 1-Docosapentenoylglycerophosphocholine (Delta 7, 10, 13, 16, 19), Sn1-Lpc (22:5)-W3; 1-Docosapentenoylglycerophosphocholine (Delta 4, 7, 10, 13, 16), Sn1-Lpc (22:5)-W6; 1-Docosahexenoylglycerophosphocholine (Delta 4, 7, 10, 13, 16, 19), Sn1-Lpc (22:6); 1-Lignocericylglycerophosphocholine (24:0), Lysopc A C24; Lysopc A C26:1 (Delta 5); Lysopc A C28:0; Lysopc A C28:1 (Delta 5); 1-Oleoylglycerophosphocholine (Delta 9); 1-Palmitoylglycerophosphocholine; 1-Palmitoleoylglycerophosphocholine (Delta 9); 1-Stearoylglycerophosphocholine; L-hydroxylysine; 1-Didecanoylglycerophosphoethanolamine (C12:0 Pe); 1-Tridecanoylglycerophosphoethanolamine (C13:0 Pe); 1-Myristoylglycerophosphoethanolamine (C14:0 Pe); 1-Pentadecanoylglycerophosphoethanolamine (C15:0 Pe); 1-Hexadecenoylglycerophosphoethanolamine (C16:1 Pe, Delta 9); 1-Heptadecanoylglycerophosphoethanolamine (C17:0 Pe); 1-Eicosatrienoylglycerophosphoethanolamine (Delta 11, 14, 17), Lpe (20:3); 1-Docosatetraenoyglycerophosphoethanolamine (22:4, Delta 7, 10, 13, 16); 1-Docosahexenoylglyceroethanolamine (Delta 4, 7, 10, 13, 16, 19), Lpe (22:6); 2-Linoleoylglycerophosphoethanolamine; 1-Arachidonoyl-Sn-Glycero-3-Phosphoethanolamine; 1-Dihomo-Linolenoylglycerophosphoethanolamine (20:3, Delta 8, 11, 14); 1-Linoleoylglycerophosphoethanolamine (Delta 9,12); Pentadecanoyl Thanolamide (C15:0).
Boundary reactions, extracellular, both ways: 1-Oleoylglycerophosphoethanolamine (Delta 9); 1-Palmitoylglycerophosphoethanolamine; 1-Stearoylglycerophosphoethanolamine; Palmitoylethanolamide; saccharopine; Sebacicacid; Sm (D18:0/24:1), Sphingomyelin; Sm (D18:1/14:0), Sphingomyelin; Sm (D18:1/15:0), Sphingomyelin; Sm (D18:1/16:0), Sphingomyelin; Sm (D18:1/16:1), Sphingomyelin; Sm (D18:1/17:0), Sphingomyelin; Sm (D18:1/18:0), Sphingomyelin; Sm (D18:1/18:1), Sphingomyelin; Sm (D18:1/20:0), Sphingomyelin; Sm (D18:1/20:1), Sphingomyelin; Sm (D18:1/21:0), Sphingomyelin; Sm (D18:1/22:0), Sphingomyelin; Sm (D18:1/22:1), Sphingomyelin; Sm (D18:1/23:0), Sphingomyelin; Sm (D18:0/24:0), Sphingomyelin; Sm (D18:0/25:0), Sphingomyelin; Stearoyl Ethanolamide; Suberic Acid; Cia-5,8, Tetradecadienoic Acid; C14:0-Ethanolamide, Tetradecanoyl Ethanolamide; threonate; N6,N6,N6-trimethyl-L-lysine; Tridecanoyl Thanolamide (C13:0); tetradecenoylcarnitine(5); thromboxane B2; urocanate; 10-HETE; 1-Vaccenoyl-Cholesterol, Cholesterol-Ester (18:1, Delta 11); 1-Linoleoyl-Cholesterol, Cholesterol-Ester (18:2, Delta 9, 12); 1-Gamma-Linolenoyl-Cholesterol, Cholesterol-Ester (18:3, Delta 6, 9, 12); Cholesteryl Arachidonate, Cholesterol-Ester (20:4, Delta 5,8,11,14); 1-Timnodnoyl-Cholesterol, Cholesterol-Ester (20:5, Delta 5,8,11,14,17); Cholesteryl Docosahexanoate, Cholesterol-Ester (22:6, Delta 4,7,10,13,16,19); Acetyl Isoleucine (Chemspider Id: 9964364); N-Acetylleucine; Acetylhomoserine; Phenylacetylglycine_phacgly; 3-(3-Hydroxy-Phenyl)Propionate; 3-methoxytyramine; 5-aminolevulinate; D-Arabitol; N-acetyl-L-glutamate; allantoin; cis-gondoic acid; lauric acid; Glycerol 2-Phosphate; glycolate; L-cysteate; OAA; phenylacetate; Phenyllactate; 3-phosphoserine; (9E)-tetradecenoic acid; 3-Hydroxycinnamic Acid; 3-Hydroxyphenylpropionic Acid (3-Hppa); hippurate; benzoate; P-Cresol; P-Cresol Sulfate; Indoxyl Sulfate; normetanephrine; 16alpha-hydroxyestrone; retinal; maltotetraose; L-Prolinylglycine; dihydrobiopterin; tetrahydrobiopterin; Alanyl-Arginyl-Cysteine; Alanyl-Arginyl-Glycine; Alanyl-Asparaginyl-Leucine; Alanyl-Glycyl-Lysine; Alanyl-Histidyl-Alanine; Alanyl-Lysine-Threonine; Arginyl-Alanyl-Alanine; Arginyl-Alanine-Phenylalanine; Arginyl-Alanyl-Threonine; Arginyl-Arginine; Arginyl-Arginyl-Lysine; Arginyl-Arginyl-Metheonine; Arginyl-Cystinyl-Glycine; Arginyl-Cystinyl-Serine; Arginyl-Glutamyl-Glutamate; Arginyl-Glutamyl-Proline; Arginyl-Glycyl-Glycine; Arginyl-Histidyl-Threonine; Arginyl-Leucyl-Phenylalanine; Arginyl-Lysyl-Aspartate; Arginyl-Phenylalanine-Arginine; Arginyl-Prolyl-Methionine; Arginyl-Prolyl-Threonine; Arginyl-Seryl-Serine; Arginyl-Tyrosyl-Valine; Arginyl-Valyl-Cysteine; Arginyl-Valyl-Tryptophan; Asparaginyl-Asparaginyl-Arginine; Asparaginyl-Cysteinyl-Cysteine; Asparaginyl-Methionyl-Proline; Asparaginyl-Phenylalanyl-Aspartate; Asparaginyl-Phenylalanyl-Cysteine; Asparaginyl-Tyrosyl-Glycine; Asparaginyl-Tyrosyl-Phenylalanine; Asparaginyl-Tyrosyl-Threonine; Asparaginyl-Alanyl-Arginine; Aspartyl-Asparaginyl-Glutamate; Aspartyl-Glutamate; Aspartyl-Glutamyl-Proline; Aspartyl-Glutamyl-Tryptophan; Aspartyl-Histidyl-Cysteine; Aspartyl-Histidyl-Proline; Aspartyl-Lysyl-Glutamate; Aspartyl-Lysyl-Histidine; Aspartyl-Methionyl-Aspartate; Aspartyl-Prolyl-Lysine; Aspartyl-Valyl-Asparagine; Cystyl-Asparaginyl-Methionine; Cystyl-Aspartyl-Phenylalanine; Cystyl-Cysteine; Cystyl-Glutaminyl-Methionine; Cystyl-Glutamyl-Histidine; Cystyl-Glutamyl-Tryptophan; Cystyl-Leucyl-Threonine; Cystyl-Seryl-Methionine; Cystyl-Tyrosyl-Asparagine; Glutaminyl-Asparaginyl-Glutamine; Glutaminyl-Histidyl-Histidine; Glutaminyl-Histidyl-Lysine; Glutaminyl-Lysyl-Lysine; Glutaminyl-Lysyl-Tryptophan; Glutaminyl-Prolyl-Glutamate; Glutaminyl-Tryptophanyl-Glutamate; Glutaminyl-Tyrosyl-Leucine; Glutaminyl-Arginyl-Leucine; Glutaminyl-Asparaginyl-Leucine; Glutamyl-Glutamate; Glutamyl-Isoleucyl-Lysine; Glutamyl-Leucine; Glutamyl-Methionine; Glutamyl-Methioninyl-Histidine; Glutamyl-Threonine; Glutamyl-Threonyl-Lysine; Glutamyl-Tryptophanyl-Alanine; Glycyl-Histidyl-Asparagine; Glycyl-Histidyl-Lysine; Glycyl-Lysyl-Cysteine.